Organism: Escherichia coli O103:H2 str. 12009
Category: Metabolite Pathway / Metabolic

## Summary
Phospholipids are membrane components in E. coli. The major phospholipids of E. coli are phosphatidylethanolamine, phosphatidylglycerol, and cardiolipin. All phospholipids contain sn-glycerol-3-phosphate esterified with fatty acids at the sn-1 and sn-2 positions. The reaction starts from a glycerone phosphate (dihydroxyacetone phosphate) produced in glycolysis. The glycerone phosphate is transformed into an sn-glycerol 3-phosphate (glycerol 3 phosphate) by NADPH-driven glycerol-3-phosphate dehydrogenase. sn-Glycerol 3-phosphate is transformed to a 1-acyl-sn-glycerol 3-phosphate (lysophosphatidic acid). This can be achieved by an sn-glycerol-3-phosphate acyltransferase that interacts either with a long-chain acyl-CoA or with an acyl-[acp]. The 1-acyl-sn-glycerol 3-phosphate is transformed into a 1,2-diacyl-sn-glycerol 3-phosphate (phosphatidic acid) through a 1-acylglycerol-3-phosphate O-acyltransferase. This compound is then converted into a CPD-diacylglycerol through a CTP phosphatidate cytididyltransferase. CPD-diacylglycerol can be transformed either into an L-1-phosphatidylserine or an L-1-phosphatidylglycerol-phosphate through a phosphatidylserine synthase or a phosphatidylglycerophosphate synthase, respectively. The L-1-phosphatidylserine transforms into L-1-phosphatidylethanolamine through a phosphatidylserine decarboxylase. On the other hand, L-1-phosphatidylglycerol-phosphate gets transformed into an L-1-phosphatidyl-glycerol through a phosphatidylglycerophosphatase. These 2 products combine to produce a cardiolipin and an ethanolamine. The L-1 phosphatidyl-glycerol can also interact with cardiolipin synthase resulting in a glycerol and a cardiolipin.

## Reactions among these elements
1. acyl-[acp]  + Glycerol 3-phosphate => a holo-[acyl-carrier protein] + LysoPA(14:0/0:0); enzyme: glycerol-3-phosphate acyltransferase
2. PG(14:0/17:0cycw7) + PE(14:0/15:0cycw5) => Ethanolamine + CL(14:0/15:0cycw5/14:0/17:0cycw7); enzyme: cardiolipin synthase c
3. PG(14:0/17:0cycw7) + PG(14:0/15:0cycw5) => Glycerol + CL(14:0/15:0cycw5/14:0/17:0cycw7); enzyme: cardiolipin synthase
4. Tetradecanoyl-CoA  + Glycerol 3-phosphate => Coenzyme A + LysoPA(14:0/0:0); enzyme: Glycerol-3-phosphate acyltransferase, glycerol-3-phosphate acyltransferase

## Proteins
Glycerol-3-phosphate dehydrogenase [NAD(P)+]; Glycerol-3-phosphate acyltransferase; 1-acyl-sn-glycerol-3-phosphate acyltransferase; Phosphatidate cytidylyltransferase; CDP-diacylglycerol--serine O-phosphatidyltransferase; Phosphatidylserine decarboxylase proenzyme; CDP-diacylglycerol--glycerol-3-phosphate 3-phosphatidyltransferase; Phosphatidylglycerophosphatase B; Phosphatidylglycerophosphatase A; Cardiolipin synthase C; Cardiolipin synthase; Pyruvate dehydrogenase

## Genes in the diagram
gpsA, plsB, plsC, cdsA, pssA, psd, pgsA, pgpB, pgpA, clsC, ybhO, cls

## Metabolites
9,10-Methylenetetradecanoyl-CoA; acyl-[acp] ; a holo-[acyl-carrier protein]; Carbon dioxide; CDP-DG(14:0/15:0cycw5); CDP-DG(14:0/17:0cycw7); CL(14:0/15:0cycw5/14:0/17:0cycw7); Coenzyme A; Cytidine monophosphate; Cytidine triphosphate; Dihydroxyacetone phosphate; Ethanolamine; Glycerol; Glycerol 3-phosphate; Hydrogen Ion; L-Serine; LysoPA(14:0/0:0); NADP; NADPH; PA(14:0/15:0cycw5); PE(14:0/15:0cycw5); PG(14:0/15:0cycw5); PG(14:0/17:0cycw7); PGP(14:0/17:0cycw7); Phosphate; PS(14:0/15:0cycw5); Pyrophosphate; Tetradecanoyl-CoA ; Water

## References
PMID 8041620, PMID 9278503, PMID 16738553, PMID 10074094, PMID 6251087, PMID 6997313, PMID 1557036, PMID 2995358, PMID 2002065, PMID 9205837, PMID 3042771, PMID 7610040, PMID 3003065, PMID 8195097, PMID 9097040, PMID 2846511, PMID 8940025

Pathway: Phospholipid Biosynthesis CL(14:0/15:0cycw5/14:0/17:0cycw7) (SMP0603399)